One subsystem of Gut microbiome atlas model msp_0265, a genome-scale metabolic model of Faecalibacterium prausnitzii 7 (metagenomic species pangenome msp_0265): 5 reactions.
The model file names no subsystems; reactions are grouped by the subsystem or pathway that their identifiers have in BiGG, VMH, KEGG or MetaCyc, so a group may be only a fragment of its pathway.

1. chorismate:L-glutamine aminotransferase, EC 2.6.1.85
   L-Glutamine + Chorismate -> L-Glutamate + ADC  (cytosol)

2. Tetrahydrofolate:L-glutamate gamma-ligase (ADP-forming), EC 6.3.2.17
   ATP + L-Glutamate + Tetrahydrofolate -> ADP + Phosphate + H+ + THF-L-glutamate  (cytosol)

3. 7,8-dihydropteroate:L-glutamate ligase (ADP-forming), EC 6.3.2.12, 6.3.2.17
   ATP + L-Glutamate + Dihydropteroate -> ADP + Phosphate + H+ + Dihydrofolate  (cytosol)

4. ATP:2-amino-4-hydroxy-6-hydroxymethyl-7,8-dihydropteridine, EC 2.7.6.3
   ATP + 6-hydroxymethyl dihydropterin -> AMP + 2-Amino-4-hydroxy-6-hydroxymethyl-7-8-dihydropteridinediphosphate  (cytosol)

5. 2-Amino-4-hydroxy-6-(erythro-1,2,3-trihydroxypropyl), EC 3.1.3.1
   3 H2O + 7,8-Dihydroneopterin 3'-triphosphate -> 3 Phosphate + 3 H+ + Dihydroneopterin  (cytosol)

Subsystem: Folate biosynthesis